A3R12 (sirno/niche_expansion_data): Pentose phosphate pathway
Organism: an organism or community that the file does not name
13 reactions and 12 genes.
The model file names no subsystems; reactions are grouped by the subsystem or pathway that their identifiers have in BiGG, VMH, KEGG or MetaCyc, so a group may be only a fragment of its pathway.

1. Sedoheptulose 1,7-bisphosphate D-glyceraldehyde-3-phosphate-lyase, EC 4.1.2.13
   Sedoheptulose 1,7-bisphosphate <-> Dihydroxyacetone phosphate + D-Erythrose 4-phosphate  (cytosol)
   Genes: SEED_fig_6666666_304701_peg_132

2. Transaldolase, EC 2.2.1.2
   Glyceraldehyde 3-phosphate + Sedoheptulose 7-phosphate <-> D-Erythrose 4-phosphate + D-Fructose 6-phosphate  (cytosol)
   Genes: SEED_fig_6666666_304701_peg_423

3. Transketolase, EC 2.2.1.1
   D-Erythrose 4-phosphate + D-Xylulose 5-phosphate <-> D-Fructose 6-phosphate + Glyceraldehyde 3-phosphate  (cytosol)
   Genes: SEED_fig_6666666_304701_peg_129

4. Transketolase, EC 2.2.1.1
   Alpha-D-Ribose 5-phosphate + D-Xylulose 5-phosphate <-> Glyceraldehyde 3-phosphate + Sedoheptulose 7-phosphate  (cytosol)
   Genes: SEED_fig_6666666_304701_peg_129

5. Glucose 6-phosphate dehydrogenase, EC 1.1.1.49
   D-Glucose 6-phosphate + Nicotinamide adenine dinucleotide phosphate <-> 6-phospho-D-glucono-1,5-lactone + H+ + Nicotinamide adenine dinucleotide phosphate - reduced  (cytosol)
   Genes: SEED_fig_6666666_304701_peg_2643

6. 6-phosphogluconolactonase, EC 3.1.1.31
   6-phospho-D-glucono-1,5-lactone + H2O -> 6-Phospho-D-gluconate + H+  (cytosol)
   Genes: SEED_fig_6666666_304701_peg_2642

7. 6-phosphogluconate dehydratase, EC 4.2.1.12
   6-Phospho-D-gluconate -> 2-Dehydro-3-deoxy-D-gluconate 6-phosphate + H2O  (cytosol)
   Genes: SEED_fig_6666666_304701_peg_2641

8. 2-dehydro-3-deoxy-phosphogluconate aldolase, EC 4.1.2.55
   2-Dehydro-3-deoxy-D-gluconate 6-phosphate -> Glyceraldehyde 3-phosphate + Pyruvate  (cytosol)
   Genes: SEED_fig_6666666_304701_peg_2639 or SEED_fig_6666666_304701_peg_268

9. Phosphogluconate dehydrogenase, EC 1.1.1.44
   6-Phospho-D-gluconate + Nicotinamide adenine dinucleotide phosphate -> CO2 + Nicotinamide adenine dinucleotide phosphate - reduced + D-Ribulose 5-phosphate  (cytosol)
   Genes: SEED_fig_6666666_304701_peg_3612

10. Ribulose 5-phosphate 3-epimerase, EC 5.1.3.1
   D-Ribulose 5-phosphate <-> D-Xylulose 5-phosphate  (cytosol)
   Genes: SEED_fig_6666666_304701_peg_507

11. Ribose-5-phosphate isomerase, EC 5.3.1.6
   Alpha-D-Ribose 5-phosphate <-> D-Ribulose 5-phosphate  (cytosol)
   Genes: SEED_fig_6666666_304701_peg_3934

12. Glucose 6 phosphate isomerase, EC 5.3.1.9
   D-Glucose 6-phosphate <-> Beta D glucose 6 phosphate  (cytosol)
   Genes: SEED_fig_6666666_304701_peg_422

13. Sedoheptulose-bisphosphatase, EC 3.1.3.37
   H2O + Sedoheptulose 1,7-bisphosphate -> Phosphate + Sedoheptulose 7-phosphate  (cytosol)

Genes: SEED_fig_6666666_304701_peg_2639, SEED_fig_6666666_304701_peg_268, SEED_fig_6666666_304701_peg_2641, SEED_fig_6666666_304701_peg_132, SEED_fig_6666666_304701_peg_2643, SEED_fig_6666666_304701_peg_422, SEED_fig_6666666_304701_peg_3612, SEED_fig_6666666_304701_peg_2642, SEED_fig_6666666_304701_peg_507, SEED_fig_6666666_304701_peg_3934, SEED_fig_6666666_304701_peg_423, SEED_fig_6666666_304701_peg_129